One subsystem of GCF_000311745_Av (hariszaf/metabolic_toy_model), a genome-scale metabolic model of an organism or community that the file does not name: 7 reactions and 4 genes.
The model file names no subsystems; reactions are grouped by the subsystem or pathway that their identifiers have in BiGG, VMH, KEGG or MetaCyc, so a group may be only a fragment of its pathway.

- ATP + D-Galactose => ADP + D-Galactose 6-phosphate + H+ in the cytosol. A6PAG, encoded by NZ_HE978532_1_351.
- ATP + Beta D-Galactose => ADP + D-Galactose 6-phosphate + H+ in the cytosol. A6PAG2, encoded by NZ_HE978532_1_351.
- ATP + Beta-D-fructose => ADP + D-Fructose 6-phosphate + H+ in the cytosol. ABFPT2, no gene assigned.
- CTP + D-Fructose 6-phosphate => CDP + D-Fructose 1,6-bisphosphate + H+ in the cytosol. CD6P, encoded by NZ_HE978531_1_702 or NZ_HE978531_1_967.
- D-Fructose 6-phosphate + ITP => D-Fructose 1,6-bisphosphate + H+ + IDP in the cytosol. ID6P, encoded by NZ_HE978531_1_702 or NZ_HE978531_1_967.
- D-Fructose 6-phosphate + UTP => D-Fructose 1,6-bisphosphate + H+ + UDP in the cytosol. UTP:D-fructose-6-phosphate 1-phosphotransferase EC:2.7.1.11, encoded by NZ_HE978531_1_702 or NZ_HE978531_1_967.
- D-Fructose 1-phosphate <=> Dihydroxyacetone phosphate + D-Glyceraldehyde in the cytosol. D Fructose 1 phosphate D glyceraldehyde 3 phosphate lyase (EC 4.1.2.13), encoded by NZ_HE978531_1_142.

Genes: NZ_HE978532_1_351, NZ_HE978531_1_702, NZ_HE978531_1_967, NZ_HE978531_1_142

Subsystem: Fructose and mannose metabolism